scoGEM: Fatty Acid Degradation
Organism: Streptomyces coelicolor A3(2)
2 reactions and 16 genes.
The model file names no subsystems; reactions are grouped by the subsystem or pathway that their identifiers have in BiGG, VMH, KEGG or MetaCyc, so a group may be only a fragment of its pathway.

- ATP + CoA + tetradecanoate (n-C14:0) => AMP + Diphosphate + Tetradecanoyl-CoA (n-C14:0CoA) in the cytoplasm. fatty-acid-CoA ligase (tetradecanoate) (EC 6.2.1.3), encoded by SC2G5.17 [SCO6196] or SC2G5.16 [SCO6195] or SC6G10.04 [SCO2131] or SCC24.15 [SCO2444] or SCC77.28c [SCO2561] or SCC46.05c [SCO2720] or SCE36.03 [SCO3436] or 2SC10A7.10 [SCO4006] or StBAC16H6.18c [SCO5983] or SC4B5.02c [SCO6552] or SC6F7.21 [SCO6968] or SC7A12.11 [SCO7244] or SCO4503 or SCO6790. MetaNetX MNXR99145.
- (S)-3-Hydroxybutanoyl-CoA <=> (R)-3-Hydroxybutanoyl-CoA in the cytoplasm. 3-hydroxybutyryl-CoA epimerase (EC 5.1.2.3), encoded by SC5F2A.15 [SCO6732] or SC6A5.38 [SCO6789]. Rhea 21763; KEGG R03276; MetaNetX MNXR108069.

Genes: SC2G5.17, SC2G5.16, SC6G10.04, SCC24.15, SCC77.28c, SCC46.05c, SCE36.03, 2SC10A7.10, StBAC16H6.18c, SC4B5.02c, SC6F7.21, SC7A12.11, SCO4503, SCO6790, SC5F2A.15, SC6A5.38